AGORA 1.03 Barnesiella intestinihominis YIT 11860: Vitamin B12 metabolism
Organism: Barnesiella intestinihominis YIT 11860
7 reactions and 1 gene.

reaction | equation | compartment | EC | gene rule | PMID
CBIAT: Cobinamide adenyltransferase | ATP + Cobinamide + H+ ⇌ Adenosyl cobinamide + triphosphate(5-) | cytosol | 2.5.1.17 | g.27473.CDS.2165 | -
ADOCBIK: Adenosyl cobinamide kinase | Adenosyl cobinamide + ATP → Adenosyl cobinamide phosphate + ADP + H+ | cytosol | 2.7.1.156 | - | -
ACBIPGT: Adenosyl cobinamide phosphate guanyltransferase | Adenosyl cobinamide phosphate + GTP + H+ → Adenosine-GDP-cobinamide + Diphosphate | cytosol | 2.7.7.62 | - | -
ADOCBLS: Adenosylcobalamin 5-phosphate synthase | Adenosine-GDP-cobinamide + N1-(alpha-D-ribosyl)-5,6-dimethylbenzimidazole → Adenosylcobalamin + GMP + H+ | cytosol | 2.7.8.26 | - | -
CBLAT: cob(I)alamin adenosyltransferase | ATP + Cob(I)alamin + H+ ⇌ Adenosylcobalamin + triphosphate(5-) | cytosol | 2.5.1.17 | g.27473.CDS.2165 | -
CYRDAAT: cob(I)yrinic acid a,c-diamide adenosyltransferase | ATP + Cob(I)yrinate a,c diamide + H+ → Adenosyl cobyrinate diamide + triphosphate(5-) | cytosol | 2.5.1.17 | g.27473.CDS.2165 | -
RZ5PP: alpha-ribazole 5-phosphate phosphatase | N1-(5-Phospho-alpha-D-ribosyl)-5,6-dimethylbenzimidazole + H2O → phosphate + N1-(alpha-D-ribosyl)-5,6-dimethylbenzimidazole | cytosol | 3.1.3.73 | - | -